A KEGG organism pathway
Organism: Chlamydia trachomatis E/SW3 (Prokaryotes > Bacteria > Chlamydiota > Chlamydia)
Genes are placed on KEGG's reference pathway by orthology. The organism may not use every step.

[Reaction sequence 1]
1. Pyruvate + Thiamin diphosphate => 2-(alpha-Hydroxyethyl)thiamine diphosphate. Pyruvate + Thiamin diphosphate <=> 2-(alpha-Hydroxyethyl)thiamine diphosphate + CO2 (R00014, EC 1.2.4.1). Catalysed by pyruvate dehydrogenase E1 component subunit alpha: pdhA (ESW3_2471); pyruvate dehydrogenase E1 component subunit beta: pdhB (ESW3_2481).
2. 2-(alpha-Hydroxyethyl)thiamine diphosphate + Enzyme N6-(lipoyl)lysine <=> [Dihydrolipoyllysine-residue acetyltransferase] S-acetyldihydrolipoyllysine + Thiamin diphosphate (R03270, EC 1.2.4.1). Catalysed by pyruvate dehydrogenase E1 component subunit alpha: pdhA; pyruvate dehydrogenase E1 component subunit beta: pdhB.
3. [Dihydrolipoyllysine-residue acetyltransferase] S-acetyldihydrolipoyllysine => Acetyl-CoA + Enzyme N6-(dihydrolipoyl)lysine. Acetyl-CoA + Enzyme N6-(dihydrolipoyl)lysine <=> CoA + [Dihydrolipoyllysine-residue acetyltransferase] S-acetyldihydrolipoyllysine (R02569, EC 2.3.1.12). Catalysed by pyruvate dehydrogenase E2 component (dihydrolipoyllysine-residue acetyltransferase): pdhC (ESW3_2491).
Alternative to steps 1-3: Pyruvate => Acetyl-CoA. Pyruvate + CoA + NAD+ <=> Acetyl-CoA + CO2 + NADH + H+ (R00209, EC 1.2.1.104). Catalysed by pyruvate dehydrogenase E1 component subunit alpha: pdhA; pyruvate dehydrogenase E1 component subunit beta: pdhB; dihydrolipoyl dehydrogenase: lpdA (ESW3_5671); pyruvate dehydrogenase E2 component (dihydrolipoyllysine-residue acetyltransferase): pdhC.
4. Enzyme N6-(dihydrolipoyl)lysine <=> Enzyme N6-(lipoyl)lysine. Enzyme N6-(dihydrolipoyl)lysine + NAD+ <=> Enzyme N6-(lipoyl)lysine + NADH + H+ (R07618, EC 1.8.1.4). Catalysed by dihydrolipoyl dehydrogenase: lpdA.

[Reaction sequence 2 (genes listed for only part of it)]
1. Octanoyl-[acp] => [Lipoyl-carrier protein E2]-N6-octanoyl-L-lysine. Reaction R12427. No gene is listed for this step.
2. [Lipoyl-carrier protein E2]-N6-octanoyl-L-lysine => Enzyme N6-(dihydrolipoyl)lysine. [Lipoyl-carrier protein E2]-N6-octanoyl-L-lysine + [Fe-S] cluster scaffold protein carrying a [4Fe-4S]2+ cluster + 2 S-Adenosyl-L-methionine + 2 Reduced [2Fe-2S] ferredoxin + 8 H+ <=> Enzyme N6-(dihydrolipoyl)lysine + [Fe-S] cluster scaffold protein + 2 Hydrogen sulfide + 4 Fe2+ + 2 L-Methionine + 2 5'-Deoxyadenosine + 2 Oxidized [2Fe-2S] ferredoxin (R12423, EC 2.8.1.8). Catalysed by lipoyl synthase: lipA (ESW3_5681).
3. From the substrate of step 1: Octanoyl-[acp] => [Glycine cleavage system H]-N6-octanoyl-L-lysine. Reaction R12428. No gene is listed for this step.
4. [Glycine cleavage system H]-N6-octanoyl-L-lysine => Dihydrolipoylprotein. [Glycine cleavage system H]-N6-octanoyl-L-lysine + [Fe-S] cluster scaffold protein carrying a [4Fe-4S]2+ cluster + 2 S-Adenosyl-L-methionine + 2 Reduced [2Fe-2S] ferredoxin + 8 H+ <=> Dihydrolipoylprotein + [Fe-S] cluster scaffold protein + 2 Hydrogen sulfide + 4 Fe2+ + 2 L-Methionine + 2 5'-Deoxyadenosine + 2 Oxidized [2Fe-2S] ferredoxin (R12424, EC 2.8.1.8). Catalysed by lipoyl synthase: lipA.

[Further reactions]
Dihydrolipoylprotein <=> Lipoylprotein. Dihydrolipoylprotein + NAD+ <=> Lipoylprotein + NADH + H+ (R03815, EC 1.8.1.4). Catalysed by dihydrolipoyl dehydrogenase: lpdA.
2-Oxoglutarate + Thiamin diphosphate => 3-Carboxy-1-hydroxypropyl-ThPP. 2-Oxoglutarate + Thiamin diphosphate <=> 3-Carboxy-1-hydroxypropyl-ThPP + CO2 (R00621, EC 1.2.4.2). Catalysed by 2-oxoglutarate dehydrogenase E1 component: sucA (ESW3_0551).
3-Carboxy-1-hydroxypropyl-ThPP + Enzyme N6-(lipoyl)lysine <=> [Dihydrolipoyllysine-residue succinyltransferase] S-succinyldihydrolipoyllysine + Thiamin diphosphate (R03316, EC 1.2.4.2). Catalysed by 2-oxoglutarate dehydrogenase E1 component: sucA.
Links Thiamin diphosphate + 3-Methyl-2-oxobutanoic acid and 2-Methyl-1-hydroxypropyl-ThPP. 3-Methyl-2-oxobutanoic acid + Thiamin diphosphate <=> 2-Methyl-1-hydroxypropyl-ThPP + CO2 (R07599, EC 1.2.4.4). Catalysed by 2-oxoisovalerate dehydrogenase E1 component: ESW3_3451.
Links 2-Methyl-1-hydroxypropyl-ThPP + Enzyme N6-(lipoyl)lysine and Thiamin diphosphate + [Dihydrolipoyllysine-residue (2-methylpropanoyl)transferase] S-(2-methylpropanoyl)dihydrolipoyllysine. 2-Methyl-1-hydroxypropyl-ThPP + Enzyme N6-(lipoyl)lysine <=> [Dihydrolipoyllysine-residue (2-methylpropanoyl)transferase] S-(2-methylpropanoyl)dihydrolipoyllysine + Thiamin diphosphate (R07600, EC 1.2.4.4). Catalysed by 2-oxoisovalerate dehydrogenase E1 component: ESW3_3451.
Links Thiamin diphosphate + 4-Methyl-2-oxopentanoate and 3-Methyl-1-hydroxybutyl-ThPP. 4-Methyl-2-oxopentanoate + Thiamin diphosphate <=> 3-Methyl-1-hydroxybutyl-ThPP + CO2 (R07601, EC 1.2.4.4). Catalysed by 2-oxoisovalerate dehydrogenase E1 component: ESW3_3451.
Links 3-Methyl-1-hydroxybutyl-ThPP + Enzyme N6-(lipoyl)lysine and Thiamin diphosphate + [Dihydrolipoyllysine-residue (2-methylpropanoyl)transferase] S-(3-methylbutanoyl)dihydrolipoyllysine. 3-Methyl-1-hydroxybutyl-ThPP + Enzyme N6-(lipoyl)lysine <=> [Dihydrolipoyllysine-residue (2-methylpropanoyl)transferase] S-(3-methylbutanoyl)dihydrolipoyllysine + Thiamin diphosphate (R07602, EC 1.2.4.4). Catalysed by 2-oxoisovalerate dehydrogenase E1 component: ESW3_3451.
Links Thiamin diphosphate + (S)-3-Methyl-2-oxopentanoic acid and 2-Methyl-1-hydroxybutyl-ThPP. (S)-3-Methyl-2-oxopentanoic acid + Thiamin diphosphate <=> 2-Methyl-1-hydroxybutyl-ThPP + CO2 (R07603, EC 1.2.4.4). Catalysed by 2-oxoisovalerate dehydrogenase E1 component: ESW3_3451.
Links 2-Methyl-1-hydroxybutyl-ThPP + Enzyme N6-(lipoyl)lysine and Thiamin diphosphate + [Dihydrolipoyllysine-residue (2-methylpropanoyl)transferase] S-(2-methylbutanoyl)dihydrolipoyllysine. 2-Methyl-1-hydroxybutyl-ThPP + Enzyme N6-(lipoyl)lysine <=> [Dihydrolipoyllysine-residue (2-methylpropanoyl)transferase] S-(2-methylbutanoyl)dihydrolipoyllysine + Thiamin diphosphate (R07604, EC 1.2.4.4). Catalysed by 2-oxoisovalerate dehydrogenase E1 component: ESW3_3451.
[Dihydrolipoyllysine-residue succinyltransferase] S-glutaryldihydrolipoyllysine => Enzyme N6-(dihydrolipoyl)lysine + Glutaryl-CoA. Glutaryl-CoA + Enzyme N6-(dihydrolipoyl)lysine <=> CoA + [Dihydrolipoyllysine-residue succinyltransferase] S-glutaryldihydrolipoyllysine (R02571, EC 2.3.1.61). Catalysed by 2-oxoglutarate dehydrogenase E2 component (dihydrolipoamide succinyltransferase): sucB (ESW3_0561), sucB_1 (ESW3_4061).
[Dihydrolipoyllysine-residue succinyltransferase] S-succinyldihydrolipoyllysine => Succinyl-CoA + Enzyme N6-(dihydrolipoyl)lysine. Succinyl-CoA + Enzyme N6-(dihydrolipoyl)lysine <=> CoA + [Dihydrolipoyllysine-residue succinyltransferase] S-succinyldihydrolipoyllysine (R02570, EC 2.3.1.61). Catalysed by 2-oxoglutarate dehydrogenase E2 component (dihydrolipoamide succinyltransferase): sucB, sucB_1.
(R)-Lipoate => Lipoyl-AMP. ATP + (R)-Lipoate <=> Diphosphate + Lipoyl-AMP (R07770, EC 6.3.1.20). Catalysed by lipoate---protein ligase: lplA (ESW3_2871), lplA_1 (ESW3_5091).
Octanoic acid => [Lipoyl-carrier protein E2]-N6-octanoyl-L-lysine. ATP + Octanoic acid + Lipoyl-carrier protein E2 <=> [Lipoyl-carrier protein E2]-N6-octanoyl-L-lysine + AMP + Diphosphate (R12429, EC 6.3.1.20). Catalysed by lipoate---protein ligase: lplA, lplA_1.
(R)-Lipoate => Lipoylprotein. ATP + (R)-Lipoate + Glycine cleavage system H <=> Lipoylprotein + AMP + Diphosphate (R12433, EC 6.3.1.20). Catalysed by lipoate---protein ligase: lplA, lplA_1.
Dihydrolipoate => Dihydrolipoyl-AMP. ATP + Dihydrolipoate <=> Dihydrolipoyl-AMP + Diphosphate (R12434). Catalysed by lipoate---protein ligase: lplA, lplA_1.
(R)-Lipoate => Enzyme N6-(lipoyl)lysine. ATP + (R)-Lipoate + Lipoyl-carrier protein E2 <=> Enzyme N6-(lipoyl)lysine + AMP + Diphosphate (R12449, EC 6.3.1.20). Catalysed by lipoate---protein ligase: lplA, lplA_1.

[Other genes on the map]
gcsH (ESW3_2841): glycine cleavage system H protein [K02437]

Name of this pathway: Lipoic acid metabolism - Chlamydia trachomatis E/SW3
KEGG pathway ces00785
Class: Metabolism > Metabolism of cofactors and vitamins

[Modules complete in this genome]
Pyruvate oxidation, pyruvate => acetyl-CoA (M00307)
